# Ascorbate and aldarate metabolism - Xylella fastidiosa Temecula1
KEGG pathway xft00053
Organism: Xylella fastidiosa Temecula1 (Prokaryotes > Bacteria > other Gammaproteobacteria > Xylella)
Projected from a reference pathway through KEGG orthologs, so not all of it need apply to this organism.
Class: Metabolism > Carbohydrate metabolism

[UDP-GlcA/GalA biosynthesis, UDP-Glc => UDP-GlcA => UDP-GalA (module M00999, complete in this genome)]
Step 1: UDP-glucose => UDP-glucuronate. UDP-glucose + H2O + 2 NAD+ <=> UDP-glucuronate + 2 NADH + 2 H+ (R00286, EC 1.1.1.22). Catalysed by UDPglucose 6-dehydrogenase: ugd (PD_1167).
Step 2: UDP-glucuronate <=> UDP-D-galacturonate (R01385, EC 5.1.3.6). Catalysed by UDP-glucuronate 4-epimerase: wbnF (PD_1314).

[Further reactions]
- L-Gulonate <=> L-Gulono-1,4-lactone. L-Gulono-1,4-lactone + H2O <=> L-Gulonate (R02933, EC 3.1.1.17). Catalysed by gluconolactonase: PD_0548.
- Ascorbate => Dehydroascorbate. Oxygen + 2 Ascorbate <=> 2 Dehydroascorbate + 2 H2O (R00068, EC 1.10.3.3). Catalysed by L-ascorbate oxidase: PD_2039.

[Modules complete in this genome]
- UDP-GlcA/GalA biosynthesis, UDP-Glc => UDP-GlcA => UDP-GalA (M00999)
